Gut microbiome atlas model msp_0621: Folate biosynthesis
Organism: Intestinibacter bartlettii (metagenomic species pangenome msp_0621)
14 reactions.
The model file names no subsystems; reactions are grouped by the subsystem or pathway that their identifiers have in BiGG, VMH, KEGG or MetaCyc, so a group may be only a fragment of its pathway.

1. GTP 7,8-8,9-dihydrolase (rxn00302), EC 3.5.4.16
   H2O + GTP => Formamidopyrimidine nucleoside triphosphate  (cytosol)

2. Formamidopyrimidine nucleoside triphosphate 7,8-8,9-dihydrolase (rxn03419), EC 3.5.4.16
   H2O + Formamidopyrimidine nucleoside triphosphate <=> Formate + H+ + 2,5-Diaminopyrimidine nucleoside triphosphate  (cytosol)

3. GTP 7,8-8,9-dihydrolase (rxn03421), EC 3.5.4.16, 6.-.-.-
   2,5-Diaminopyrimidine nucleoside triphosphate <=> 2,5-Diamino-6-(5'-triphosphoryl-3',4'-trihydroxy-2'-oxopentyl)- amino-4-oxopyrimidine  (cytosol)

4. 2-Amino-4-hydroxy-6-(erythro-1,2,3-trihydroxypropyl) (rxn03174), EC 3.5.4.16
   2,5-Diamino-6-(5'-triphosphoryl-3',4'-trihydroxy-2'-oxopentyl)- amino-4-oxopyrimidine => H2O + 7,8-Dihydroneopterin 3'-triphosphate  (cytosol)

5. 2-Amino-4-hydroxy-6-(erythro-1,2,3-trihydroxypropyl) (rxn02986), EC 4.2.3.12
   7,8-Dihydroneopterin 3'-triphosphate <=> H+ + Triphosphate + 6-Pyruvoyltetrahydropterin  (cytosol)

6. 2-Amino-4-hydroxy-6-(erythro-1,2,3-trihydroxypropyl) (rxn03167), EC 3.1.3.1
   3 H2O + 7,8-Dihydroneopterin 3'-triphosphate => 3 Phosphate + 3 H+ + Dihydroneopterin  (cytosol)

7. 2-Amino-4-hydroxy-6-(D-erythro-1,2,3-trihydroxypropyl)-7,8- (rxn02504), EC 4.1.2.25
   Dihydroneopterin <=> Glycolaldehyde + 6-hydroxymethyl dihydropterin  (cytosol)

8. 2-Amino-4-hydroxy-6-hydroxymethyl-7,8-dihydropteridine:4- (rxn02200), EC 2.5.1.15
   ABEE + 6-hydroxymethyl dihydropterin => H2O + Dihydropteroate  (cytosol)

9. 7,8-dihydropteroate:L-glutamate ligase (ADP-forming) (rxn01603), EC 6.3.2.12, 6.3.2.17
   ATP + L-Glutamate + Dihydropteroate => ADP + Phosphate + H+ + Dihydrofolate  (cytosol)

10. ATP:2-amino-4-hydroxy-6-hydroxymethyl-7,8-dihydropteridine (rxn02503), EC 2.7.6.3
   ATP + 6-hydroxymethyl dihydropterin => AMP + 2-Amino-4-hydroxy-6-hydroxymethyl-7-8-dihydropteridinediphosphate  (cytosol)

11. 2-Amino-4-hydroxy-6-hydroxymethyl-7,8-dihydropteridine- (rxn02201), EC 2.5.1.15
   ABEE + 2-Amino-4-hydroxy-6-hydroxymethyl-7-8-dihydropteridinediphosphate => PPi + Dihydropteroate  (cytosol)

12. chorismate:L-glutamine aminotransferase (rxn01257), EC 2.6.1.85
   L-Glutamine + Chorismate => L-Glutamate + ADC  (cytosol)

13. Tetrahydrofolate:L-glutamate gamma-ligase (ADP-forming) (rxn00689), EC 6.3.2.17
   ATP + L-Glutamate + Tetrahydrofolate => ADP + Phosphate + H+ + THF-L-glutamate  (cytosol)

14. 4-amino-4-deoxychorismate pyruvate-lyase (rxn03841), EC 4.1.3.38
   ADC => Pyruvate + H+ + ABEE  (cytosol)